One subsystem of AGORA2 Staphylococcus aureus M0646, a genome-scale metabolic model of Staphylococcus aureus M0646, version 2.01: 3 reactions and 1 gene.

- 4-Hydroxymethylsalicylate + 2 H+ + NADH + O2 => 4-Hydroxymethylcatechol + CO2 + H2O + NAD+ in the cytosol. salicylate,NADH:oxygen oxidoreductase (EC 1.14.13.1), encoded by B709_RS07310. MetaNetX MNXR74932.
- 2 H+ + m-Cresotic acid + NADH + O2 => 4-Methylcatechol + CO2 + H2O + NAD+ in the cytosol. salicylate,NADH:oxygen oxidoreductase (EC 1.14.13.1), encoded by B709_RS07310. MetaNetX MNXR60327.
- 3-Methylsalicylate + 2 H+ + NADH + O2 => 3-Methylcatechol + CO2 + H2O + NAD+ in the cytosol. salicylate,NADH:oxygen oxidoreductase (EC 1.14.13.1), encoded by B709_RS07310. MetaNetX MNXR60320.

Subsystem: Naphthalene degradation